Thiamine metabolism in Bifidobacterium animalis subsp. lactis (strain BB-12)
Subsystem of Path2Models BMID000000141495, a genome-scale metabolic model of Bifidobacterium animalis subsp. lactis (strain BB-12). It holds 9 reactions and 5 genes.
The model assigns no subsystems; reactions are grouped by the KEGG pathway of their KEGG reaction, so a group may be only a fragment of its pathway. Arrows are two-way because the pipeline did not curate directions.

1. ATP:thiamine-diphosphate phosphotransferase, EC 2.7.4.15, 2.7.6.2
   Thiamin triphosphate + ADP ⇌ ATP + Thiamine diphosphate  (intracellular)
   Genes: BIF_00939

2. ATP:thiamine diphosphotransferase, EC 2.7.6.2
   H(+) + AMP + Thiamine diphosphate ⇌ ATP + Thiamine  (intracellular)
   Genes: BIF_00939

3. Thiamin hydrolase, EC 3.5.99.2
   H2O + Thiamine ⇌ H(+) + 4-amino-5-hydroxymethyl-2-methylpyrimidine + 5-(2-hydroxyethyl)-4-methylthiazole  (intracellular)
   Genes: BIF_00231

4. ATP:4-amino-5-hydroxymethyl-2-methylpyrimidine 5-phosphotransferase, EC 2.7.1.49
   H(+) + ADP + 4-amino-2-methyl-5-phosphonatomethylpyrimidine(2-) ⇌ ATP + 4-amino-5-hydroxymethyl-2-methylpyrimidine  (intracellular)
   Genes: BIF_02010

5. Thiamin-triphosphate phosphohydrolase, EC 3.6.1.28
   Thiamin triphosphate + H2O ⇌ H(+) + Thiamine diphosphate + phosphate  (intracellular)
   Genes: BIF_00939

6. L-cysteine:[ThiI] sulfurtransferase, EC 2.8.1.7
   L-cysteine zwitterion + [Enzyme]-cysteine ⇌ L-alanine zwitterion + [Enzyme]-S-sulfanylcysteine  (intracellular)
   Genes: BIF_00622

7. ATP:4-amino-2-methyl-5-phosphomethylpyrimidine phosphotransferase, EC 2.7.4.7
   2-Methyl-4-amino-5-hydroxymethylpyrimidine diphosphate + ADP ⇌ ATP + 4-amino-2-methyl-5-phosphonatomethylpyrimidine(2-)  (intracellular)
   Genes: BIF_02010

8. 2-methyl-4-amino-5-hydroxymethylpyrimidine-diphosphate:4-methyl-5-(2-phosphoethyl)-thiazole 2-methyl-4-aminopyridine-5-methenyltransferase, EC 2.5.1.3
   H(+) + 2-Methyl-4-amino-5-hydroxymethylpyrimidine diphosphate + 4-methyl-5-(2-phosphonatooxyethyl)thiazole(2-) ⇌ diphosphate(3-) + thiamine(1+) monophosphate(2-)  (intracellular)
   Genes: BIF_02010

9. 1-Deoxy-D-xylulose-5-phosphate pyruvate-lyase (carboxylating), EC 2.2.1.7
   H(+) + pyruvate + D-glyceraldehyde 3-phosphate ⇌ CO(2) + 1-deoxy-D-xylulose 5-phosphate(2-)  (intracellular)
   Genes: BIF_01179

Genes: BIF_00939, BIF_00231, BIF_00622, BIF_02010, BIF_01179